Core_model_1_0_0_alpha (Subasree514/Flux_Simulations): L-aspartate Degradation
Organism: an organism or community that the file does not name
8 reactions.

1. ASPAMINOTRANS-RXN:Aspartate aminotransferase (ASPAMINOTRANS_RXN_c), EC 2.6.1.1
   2-KETOGLUTARATE + L-ASPARTATE <=> L-Glutamate + OXALACETIC_ACID  (cytoplasm)

2. MALATE-DEH-RXN:Malate dehydrogenase (MALATE_DEH_RXN_c), EC 1.1.1.37
   L-Malate + NAD <=> H+ + NADH + OXALACETIC_ACID  (cytoplasm)

3. ASPAMINOTRANS-RXN:Aspartate aminotransferase (ASPAMINOTRANS_RXN_m), EC 2.6.1.1
   L-ASPARTATE + 2-KETOGLUTARATE <=> L-Glutamate + OXALACETIC_ACID  (mitochondrion)

4. MALATE-DEH-RXN:Malate dehydrogenase (MALATE_DEH_RXN_m), EC 1.1.1.37
   L-Malate + NAD <=> OXALACETIC_ACID + H+ + NADH  (mitochondrion)

5. ASPAMINOTRANS-RXN:Aspartate aminotransferase (ASPAMINOTRANS_RXN_p), EC 2.6.1.1
   L-ASPARTATE + 2-KETOGLUTARATE <=> OXALACETIC_ACID + L-Glutamate  (plastid)

6. MALATE-DEH-RXN:Malate dehydrogenase (MALATE_DEH_RXN_p), EC 1.1.1.37
   L-Malate + NAD <=> H+ + NADH + OXALACETIC_ACID  (plastid)

7. ASPAMINOTRANS-RXN:Aspartate aminotransferase (ASPAMINOTRANS_RXN_x), EC 2.6.1.1
   L-ASPARTATE + 2-KETOGLUTARATE <=> OXALACETIC_ACID + L-Glutamate  (peroxisome)

8. MALATE-DEH-RXN:Malate dehydrogenase (MALATE_DEH_RXN_x), EC 1.1.1.37
   L-Malate + NAD <=> H+ + NADH + OXALACETIC_ACID  (peroxisome)